Cardiolipin Biosynthesis CL(i-13:0/i-17:0/a-15:0/i-18:0) (SMP0058554, PW059479)

Organism: Homo sapiens
Category: Disease

Reactions
1. NADH + Dihydroxyacetone phosphate + Hydrogen Ion => NAD + Glycerol 3-phosphate; enzyme: Glycerol-3-phosphate dehydrogenase [NAD(+)], cytoplasmic (GPD1)
2. Isotridecanoyl-CoA + Glycerol 3-phosphate => Coenzyme A + LPA(i-13:0/0:0); enzyme: Glycerol-3-phosphate acyltransferase 1, mitochondrial (GPAM)
3. LPA(i-13:0/0:0) + Isoheptadecanoyl-CoA => Coenzyme A + PA(i-13:0/i-17:0); enzyme: 1-acyl-sn-glycerol-3-phosphate acyltransferase epsilon (AGPAT5)
4. Cytidine triphosphate + PA(i-13:0/i-17:0) => CDP-DG(i-13:0/i-17:0) + Pyrophosphate; enzyme: Phosphatidate cytidylyltransferase 2 (CDS2); EC 2.7.7.41
5. CDP-DG(i-13:0/i-17:0) + Glycerol 3-phosphate => Cytidine monophosphate + PGP(i-13:0/i-17:0); enzyme: CDP-diacylglycerol--glycerol-3-phosphate 3-phosphatidyltransferase, mitochondrial (PGS1); EC 2.7.8.5
6. Water + PGP(i-13:0/i-17:0) => PG(i-13:0/i-17:0) + Phosphate; enzyme: Phosphatidylglycerophosphatase and protein-tyrosine phosphatase 1 (PTPMT1)
7. PG(i-13:0/i-17:0) + CDP-DG(a-15:0/i-18:0) => Cytidine monophosphate + CL(i-13:0/i-17:0/a-15:0/i-18:0); enzyme: Cardiolipin synthase (CRLS1)

Linked pathways
Glycolysis via Dihydroxyacetone phosphate

Proteins
Phosphatidate cytidylyltransferase 2 (CDS2, O95674); Cardiolipin synthase (CRLS1, Q9UJA2); CDP-diacylglycerol--glycerol-3-phosphate 3-phosphatidyltransferase, mitochondrial (PGS1, Q32NB8); Glycerol-3-phosphate acyltransferase 1, mitochondrial (GPAM, Q9HCL2); Glycerol-3-phosphate dehydrogenase [NAD(+)], cytoplasmic (GPD1, P21695); Phosphatidylglycerophosphatase and protein-tyrosine phosphatase 1 (PTPMT1, Q8WUK0); 1-acyl-sn-glycerol-3-phosphate acyltransferase epsilon (AGPAT5, Q9NUQ2)

Metabolites
CDP-DG(a-15:0/i-18:0); CDP-DG(i-13:0/i-17:0); CL(i-13:0/i-17:0/a-15:0/i-18:0); Coenzyme A; Cytidine monophosphate; Cytidine triphosphate; Dihydroxyacetone phosphate; Glycerol 3-phosphate; Hydrogen Ion; Isoheptadecanoyl-CoA; Isotridecanoyl-CoA; LPA(i-13:0/0:0); NAD; NADH; PA(i-13:0/i-17:0); PG(i-13:0/i-17:0); PGP(i-13:0/i-17:0); Phosphate; Pyrophosphate; Water

Summary
Cardiolipin (CL) is an important component of the inner mitochondrial membrane where it constitutes about 20% of the total lipid composition. It is essential for the optimal function of numerous enzymes that are involved in mitochondrial energy metabolism. (Wikipedia) Cardiolipin biosynthesis occurs mainly in the mitochondria, but there also exists an alternative synthesis route for CDP-diacylglycerol that takes place in the endoplasmic reticulum. This second route may supplement this pathway. All membrane-localized enzymes are coloured dark green in the image. First, dihydroxyacetone phosphate (or glycerone phosphate) from glycolysis is used by the cytosolic enzyme glycerol-3-phosphate dehydrogenase [NAD(+)] to synthesize sn-glycerol 3-phosphate. Second, the mitochondrial outer membrane enzyme glycerol-3-phosphate acyltransferase esterifies an acyl-group to the sn-1 position of sn-glycerol 3-phosphate to form 1-acyl-sn-glycerol 3-phosphate (lysophosphatidic acid or LPA). Third, the enzyme 1-acyl-sn-glycerol-3-phosphate acyltransferase converts LPA into phosphatidic acid (PA or 1,2-diacyl-sn-glycerol 3-phosphate) by esterifying an acyl-group to the sn-2 position of the glycerol backbone. PA is then transferred to the inner mitochondrial membrane to continue cardiolipin synthesis. Fourth, magnesium-dependent phosphatidate cytidylyltransferase catalyzes the conversion of PA into CDP-diacylglycerol. Fifth, CDP-diacylglycerol--glycerol-3-phosphate 3-phosphatidyltransferase synthesizes phosphatidylglycerophosphate (PGP). Sixth, phosphatidylglycerophosphatase and protein-tyrosine phosphatase dephosphorylates PGP to form phosphatidylglycerol (PG). Last, cardiolipin synthase catalyzes the synthesis of cardiolipin by transferring a phosphatidyl group from a second CDP-diacylglycerol to PG. It requires a divalent metal cation cofactor. Newly synthesized cardiolipins undergo remodeling, a process carried out by the enzyme tafazzin. A mutated tafazzin gene disrupts this post-synthetic remodeling and causes Barth syndrome (BTHS), an X-linked human disease (PMID: 16973164). BTHS patients seem to lack acyl specificity and consequently, many potential cardiolipin species can exist (PMID: 16226238).

References
PMID 16678169, PMID 21173190, PMID 22409430, PMID 18238778, PMID 16460752, PMID 24549054, PMID 7772607, PMID 14702039, PMID 17974005